AGORA 1.03 Bacteroides stercoris ATCC 43183: Lipopolysaccharide biosynthesis
Organism: Bacteroides stercoris ATCC 43183
30 reactions and 11 genes.

1. 3-deoxy-D-manno-octulosonic-acid 8-phosphate synthease, reversible
   D-Arabinose 5-phosphate + H2O + Phosphoenolpyruvate <=> 3-Deoxy-D-manno-octulosonate 8-phosphate + phosphate  (cytosol)
   Genes: 449673.7.peg.3116

2. 3-deoxy-manno-octulosonate-8-phosphatase, EC 3.1.3.45
   H2O + 3-Deoxy-D-manno-octulosonate 8-phosphate => 3-Deoxy-D-manno-2-octulosonate + phosphate  (cytosol)
   Genes: 449673.7.peg.1445 or 449673.7.peg.1966

3. 3-deoxy-manno-octulosonate cytidylyltransferase, EC 2.7.7.38
   CTP + 3-Deoxy-D-manno-2-octulosonate => CMP-3-deoxy-D-manno-octulosonate + Diphosphate  (cytosol)
   Genes: 449673.7.peg.1151

4. 3-deoxy-D-manno-octulosonic acid transferase
   CMP-3-deoxy-D-manno-octulosonate + KDO-lipid IV(A) <=> CMP + H+ + KDO(2)-lipid IV(A)  (cytosol)
   Genes: 449673.7.peg.2449

5. Endotoxin Synthesis (lauroyl transferase), EC 2.3.1.241
   Dodecanoyl-ACP (n-C12:0ACP) + KDO(2)-lipid IV(A) => acyl carrier protein + KDO(2)-lipid IV(A) with laurate  (cytosol)
   Genes: 449673.7.peg.2859

6. Endotoxin Synthesis (myristoyl transferase), EC 2.3.1.243
   KDO(2)-lipid IV(A) with laurate + Myristoyl-ACP (n-C14:0ACP) => acyl carrier protein + KDO(2)-lipid (A)  (cytosol)

7. heptosyltransferase I (LPS core synthesis), EC 2.4
   ADP-L-glycero-D-manno-heptose + KDO(2)-lipid (A) => ADP + H+ + heptosyl-kdo2-lipidA  (cytosol)

8. heptosyltransferase II (LPS core synthesis), EC 2
   ADP-L-glycero-D-manno-heptose + heptosyl-kdo2-lipidA => ADP + H+ + heptosyl-heptosyl-kdo2-lipidA  (cytosol)

9. LPS heptose kinase I (LPS core synthesis)
   ATP + heptosyl-heptosyl-kdo2-lipidA => ADP + H+ + phospho-heptosyl-heptosyl-kdo2-lipidA  (cytosol)

10. heptosyltransferase III (LPS core synthesis)
   ADP-L-glycero-D-manno-heptose + phospho-heptosyl-heptosyl-kdo2-lipidA => ADP + H+ + heptosyl-phospho-heptosyl-heptosyl-kdo2-lipidA  (cytosol)

11. LPS heptose kinase II (LPS core synthesis)
   ATP + heptosyl-phospho-heptosyl-heptosyl-kdo2-lipidA => ADP + H+ + phospho-heptosyl-phospho-heptosyl-heptosyl-kdo2-lipidA  (cytosol)

12. 3-deoxy-D-manno-octulosonic acid transferase III (LPS core biosynthesis)
   CMP-3-deoxy-D-manno-octulosonate + phospho-heptosyl-phospho-heptosyl-heptosyl-kdo2-lipidA => CMP + H+ + kdo-phospho-heptosyl-phospho-heptosyl-heptosyl-kdo2-lipidA  (cytosol)

13. rhamnosyltransferase I (LPS core biosynthesis)
   dTDP-L-rhamnose + kdo-phospho-heptosyl-phospho-heptosyl-heptosyl-kdo2-lipidA => dTDP + H+ + inner core oligosaccharide lipid A (E coli)  (cytosol)

14. glucosyltransferase I (LPS core synthesis)
   inner core oligosaccharide lipid A (E coli) + UDPglucose => glucosyl-inner core oligosaccharide lipid A + H+ + UDP  (cytosol)

15. galactosyltransferase I (LPS core synthesis)
   glucosyl-inner core oligosaccharide lipid A + UDPglucose => galactosyl-glucosyl-inner core oligosaccharide lipid A + H+ + UDP  (cytosol)

16. glucosyltransferase II (LPS core synthesis)
   galactosyl-glucosyl-inner core oligosaccharide lipid A + UDPglucose => glucosyl-galactosyl-glucosyl-inner core oligosaccharide lipid A + H+ + UDP  (cytosol)

17. glucosyltransferase III (LPS core synthesis)
   glucosyl-galactosyl-glucosyl-inner core oligosaccharide lipid A + UDPglucose => glucosyl-glucosyl-galactosyl-glucosyl-inner core oligosaccharide lipid A + H+ + UDP  (cytosol)

18. heptosyltransferase IV (LPS core synthesis), EC 2.4.1.56
   ADP-L-glycero-D-manno-heptose + glucosyl-glucosyl-galactosyl-glucosyl-inner core oligosaccharide lipid A => ADP + core oligosaccharide lipid A + H+  (cytosol)

19. 3-deoxy-D-manno-octulosonic acid transferase, EC 2.4.99.12
   CMP-3-deoxy-D-manno-octulosonate + 2,3,23-Tetrakis(beta-hydroxymyristoyl)-D-glucosaminyl-1,6-beta-D-glucosamine 1,4-bisphosphate => CMP + H+ + KDO-lipid IV(A)  (cytosol)
   Genes: 449673.7.peg.2449

20. sedoheptulose 7-phosphate isomerase (reversible)
   Sedoheptulose 7-phosphate <=> D-Glycero-D-manno-heptose 7-phosphate  (cytosol)

21. D-glycero-D-manno-heptose 7-phosphate kinase
   ATP + D-Glycero-D-manno-heptose 7-phosphate => ADP + D-Glycero-D-manno-heptose 1,7-bisphosphate + H+  (cytosol)

22. D-glycero-D-manno-heptose 1,7-bisphosphate phosphatase
   D-Glycero-D-manno-heptose 1,7-bisphosphate + H2O => D-Glycero-D-manno-heptose 1-phosphate + phosphate  (cytosol)

23. D-glycero-D-manno-hepose 1-phosphate adenyltransferase, EC 2.7.7.70
   ATP + D-Glycero-D-manno-heptose 1-phosphate + H+ => ADP-D-glycero-D-manno-heptose + Diphosphate  (cytosol)

24. ADP-D-glycero-D-manno-heptose epimerase, EC 5.1.3.20
   ADP-D-glycero-D-manno-heptose => ADP-L-glycero-D-manno-heptose  (cytosol)

25. dTDP-4-dehydrorhamnose reductase, reversible
   dTDP-4-dehydro-6-deoxy-L-mannose(2-) + H+ + NADPH <=> dTDP-L-rhamnose + NADP+  (cytosol)
   Genes: 449673.7.peg.3032

26. UDP-3-O-acetylglucosamine deacetylase, EC 3.5.1.108
   H2O + UDP-3-O-(3-hydroxytetradecanoyl)-N-acetylglucosamine => acetate + UDP-3-O-(3-hydroxytetradecanoyl)-D-glucosamine  (cytosol)

27. UDP-3-O-(3-hydroxymyristoyl)glucosamine acyltransferase, EC 2.3.1.191
   (R)-3-Hydroxytetradecanoyl-[acyl-carrier protein] + UDP-3-O-(3-hydroxytetradecanoyl)-D-glucosamine => acyl carrier protein + H+ + UDP-2,3-bis(3-hydroxytetradecanoyl)glucosamine  (cytosol)
   Genes: 449673.7.peg.3197

28. Lipid A disaccaride synthase, EC 2.4.1.182
   2,3-Bis(3-hydroxytetradecanoyl)-beta-D-glucosaminyl 1-phosphate + UDP-2,3-bis(3-hydroxytetradecanoyl)glucosamine => H+ + Lipid A Disaccharide + UDP  (cytosol)
   Genes: 449673.7.peg.2964

29. Tetraacyldisaccharide 4kinase, EC 2.7.1.130
   ATP + Lipid A Disaccharide => ADP + H+ + 2,3,23-Tetrakis(beta-hydroxymyristoyl)-D-glucosaminyl-1,6-beta-D-glucosamine 1,4-bisphosphate  (cytosol)
   Genes: 449673.7.peg.2568

30. UDP-sugar hydrolase, EC 3.6.1.54
   H2O + UDP-2,3-bis(3-hydroxytetradecanoyl)glucosamine => 2 H+ + 2,3-Bis(3-hydroxytetradecanoyl)-beta-D-glucosaminyl 1-phosphate + UMP  (cytosol)
   Genes: 449673.7.peg.2346